PlantCoreMetabolism v1.3.0 (ljs1002/Cannell-et-al-Marchantia-carbon-conversion-efficiency): glutamate degradation II
Organism: an organism or community that the file does not name
4 reactions.

reaction | equation | compartment | EC | gene rule | PMID
ASPAMINOTRANS_RXN_m: ASPAMINOTRANS-RXN:Aspartate aminotransferase | 2-KETOGLUTARATE + L-ASPARTATE <-> OXALACETIC_ACID + L-Glutamate | mitochondrion | 2.6.1.1 | - | -
ASPAMINOTRANS_RXN_p: ASPAMINOTRANS-RXN:Aspartate aminotransferase | L-ASPARTATE + 2-KETOGLUTARATE <-> OXALACETIC_ACID + L-Glutamate | plastid | 2.6.1.1 | - | -
ASPAMINOTRANS_RXN_x: ASPAMINOTRANS-RXN:Aspartate aminotransferase | L-ASPARTATE + 2-KETOGLUTARATE <-> OXALACETIC_ACID + L-Glutamate | peroxisome | 2.6.1.1 | - | -
ASPAMINOTRANS_RXN_c: ASPAMINOTRANS-RXN:Aspartate aminotransferase | 2-KETOGLUTARATE + L-ASPARTATE <-> L-Glutamate + OXALACETIC_ACID | cytoplasm | 2.6.1.1 | - | -